One subsystem of C_reinhardtii_iCre1355_auto (ankueken/concordant_complexes), a genome-scale metabolic model of Chlamydomonas reinhardtii: 3 reactions (part 2 of 2).

- 0.0370622 Acetate [cytosol] + 0.309071 L-Alanyl-tRNA(Ala) [cytosol] + 0.524141 L-Arabinose [cytosol] + 0.0949756 L-Arginyl-tRNA(Arg) [cytosol] + 0.0651649 L-Asparaginyl-tRNA(Asn) [cytosol] + 0.0651649 L-Aspartyl-tRNA(Asp) [cytosol] + 0.001185 2'-O-all-cis-5,9,12,15-octadecatetraenoyl-sulfoquinovosyldiacylglycerol (2'-18:4(5,9,12,15)/18:1(11Z)/16:0) [cytosol] + 0.001185 2'-O-all-cis-5,9,12,15-octadecatetraenoyl-sulfoquinovosyldiacylglycerol (2'-18:4(5,9,12,15)/18:1(9Z)/16:0) [cytosol] + 0.00118721 2'-O-all-cis-5,9,12,15-octadecatetraenoyl-sulfoquinovosyldiacylglycerol (2'-18:4(5,9,12,15)/18:2(9Z,12Z)/16:0) [cytosol] + 0.00118944 2'-O-all-cis-5,9,12,15-octadecatetraenoyl-sulfoquinovosyldiacylglycerol (2'-18:4(5,9,12,15)/18:3(9Z,12Z,15Z)/16:0) [cytosol] + 0.00118279 2'-O-all-cis-5,9,12-octadecatrienoyl-sulfoquinovosyldiacylglycerol (2'-18:3(5,9,12)/18:1(11Z)/16:0) [cytosol] + 0.00118279 2'-O-all-cis-5,9,12-octadecatrienoyl-sulfoquinovosyldiacylglycerol (2'-18:3(5,9,12)/18:1(9Z)/16:0) [cytosol] + 0.001185 2'-O-all-cis-5,9,12-octadecatrienoyl-sulfoquinovosyldiacylglycerol (2'-18:3(5,9,12)/18:2(9Z,12Z)/16:0) [cytosol] + 0.00118722 2'-O-all-cis-5,9,12-octadecatrienoyl-sulfoquinovosyldiacylglycerol (2'-18:3(5,9,12)/18:3(9Z,12Z,15Z)/16:0) [cytosol] + 29.9486 ATP [cytosol] + 2e-06 Biotin [cytosol] + 0.0252635 Butyrate (n-C4:0) [cytosol] + 0.0521028 CTP [cytosol] + 0.0110867 L-Cysteinyl-tRNA(Cys) [cytosol] + 0.00108985 dATP [cytosol] + 0.00193751 dCTP [cytosol] + 0.0017281 Digalactosyldiacylglycerol (1-(9Z)-octadecenoyl,2-hexadecanoyl, 18:1(9Z)/16:0) [chloroplast] + 0.000299752 Digalactosyldiacylglycerol (1-(9Z)-octadecenoyl,2-(7Z)-hexadecenoyl, 18:1(9Z)/16:1(7Z)) [chloroplast] + 0.000299752 Digalactosyldiacylglycerol (1-(9Z)-octadecenoyl,2-(9Z)-hexadecenoyl, 18:1(9Z)/16:1(9Z)) [chloroplast] + 0.000400552 Digalactosyldiacylglycerol (1-(9Z)-octadecenoyl,2-(7Z,10Z)-hexadecadienoyl, 18:1(9Z)/16:2(7Z,10Z)) [chloroplast] + 0.000200717 Digalactosyldiacylglycerol (1-(9Z)-octadecenoyl,2-(4Z,7Z,10Z)-hexadecatrienoyl, 18:1(9Z)/16:3(4Z,7Z,10Z)) [chloroplast] + 0.000200717 Digalactosyldiacylglycerol (1-(9Z)-octadecenoyl,2-(7Z,10Z,13Z)-hexadecatrienoyl, 18:1(9Z)/16:3(7Z,10Z,13Z)) [chloroplast] + 0.00333054 Digalactosyldiacylglycerol (1-(9Z,12Z)-octadecadienoyl,2-hexadecanoyl, 18:2(9Z,12Z)/16:0) [chloroplast] + 0.00030041 Digalactosyldiacylglycerol (1-(9Z,12Z)-octadecadienoyl,2-(7Z)-hexadecenoyl, 18:2(9Z,12Z)/16:1(7Z)) [chloroplast] + 0.00030041 Digalactosyldiacylglycerol (1-(9Z,12Z)-octadecadienoyl,2-(9Z)-hexadecenoyl, 18:2(9Z,12Z)/16:1(9Z)) [chloroplast] + 0.000535244 Digalactosyldiacylglycerol (1-(9Z,12Z)-octadecadienoyl,2-(7Z,10Z)-hexadecadienoyl, 18:2(9Z,12Z)/16:2(7Z,10Z)) [chloroplast] + 0.000268213 Digalactosyldiacylglycerol (1-(9Z,12Z)-octadecadienoyl,2-(4Z,7Z,10Z)-hexadecatrienoyl, 18:2(9Z,12Z)/16:3(4Z,7Z,10Z)) [chloroplast] + 0.000268213 Digalactosyldiacylglycerol (1-(9Z,12Z)-octadecadienoyl,2-(7Z,10Z,13Z)-hexadecatrienoyl, 18:2(9Z,12Z)/16:3(7Z,10Z,13Z)) [chloroplast] + 0.00240328 Digalactosyldiacylglycerol (1-(9Z,12Z,15Z)-octadecatrienoyl,2-hexadecanoyl, 18:3(9Z,12Z,15Z)/16:0) [chloroplast] + 0.000536431 Digalactosyldiacylglycerol (1-(9Z,12Z,15Z)-octadecatrienoyl,2-(7Z,10Z)-hexadecadienoyl, 18:3(9Z,12Z,15Z)/16:2(7Z,10Z)) [chloroplast] + 0.000739223 Digalactosyldiacylglycerol (1-(9Z,12Z,15Z)-octadecatrienoyl,2-(4Z,7Z,10Z)-hexadecatrienoyl, 18:3(9Z,12Z,15Z)/16:3(4Z,7Z,10Z)) [chloroplast] + 0.000739223 Digalactosyldiacylglycerol (1-(9Z,12Z,15Z)-octadecatrienoyl,2-(7Z,10Z,13Z)-hexadecatrienoyl, 18:3(9Z,12Z,15Z)/16:3(7Z,10Z,13Z)) [chloroplast] + 0.000269407 Digalactosyldiacylglycerol (1-(9Z,12Z,15Z)-octadecatrienoyl,2-(4Z,7Z,10Z,13Z)-hexadecatetraenoyl, 18:3(9Z,12Z,15Z)/16:4(4Z,7Z,10Z,13Z)) [chloroplast] + 0.00193751 dGTP [cytosol] + 7.6956e-05 diacylglyceryl-N,N,N-trimethylhomoserine (16:0/18:1(11Z)) [cytosol] + 7.6956e-05 diacylglyceryl-N,N,N-trimethylhomoserine (16:0/18:1(9Z)) [cytosol] + 0.00111119 diacylglyceryl-N,N,N-trimethylhomoserine (16:0/18:2(9Z,12Z)) [cytosol] + 0.00389987 diacylglyceryl-N,N,N-trimethylhomoserine (16:0/18:3(5Z,9Z,12Z)) [cytosol] + 0.00209495 diacylglyceryl-N,N,N-trimethylhomoserine (16:0/18:4(5Z,9Z,12Z,15Z)) [cytosol] + 7.43346e-05 diacylglyceryl-N,N,N-trimethylhomoserine (18:1(11Z)/18:1(11Z)) [cytosol] + 7.43346e-05 diacylglyceryl-N,N,N-trimethylhomoserine (18:1(11Z)/18:1(9Z)) [cytosol] + 0.000201233 diacylglyceryl-N,N,N-trimethylhomoserine (18:1(11Z)/18:2(9Z,12Z)) [cytosol] + 0.000403535 diacylglyceryl-N,N,N-trimethylhomoserine (18:1(11Z)/18:3(5Z,9Z,12Z)) [cytosol] + 0.000269737 diacylglyceryl-N,N,N-trimethylhomoserine (18:1(11Z)/18:4(5Z,9Z,12Z,15Z)) [cytosol] + 7.43346e-05 diacylglyceryl-N,N,N-trimethylhomoserine (18:1(9Z)/18:1(11Z)) [cytosol] + 7.43346e-05 diacylglyceryl-N,N,N-trimethylhomoserine (18:1(9Z)/18:1(9Z)) [cytosol] + 0.000201233 diacylglyceryl-N,N,N-trimethylhomoserine (18:1(9Z)/18:2(9Z,12Z)) [cytosol] + 0.000403535 diacylglyceryl-N,N,N-trimethylhomoserine (18:1(9Z)/18:3(5Z,9Z,12Z)) [cytosol] + 0.000269737 diacylglyceryl-N,N,N-trimethylhomoserine (18:1(9Z)/18:4(5Z,9Z,12Z,15Z)) [cytosol] + 7.45306e-05 diacylglyceryl-N,N,N-trimethylhomoserine (18:2(9Z,12Z)/18:1(11Z)) [cytosol] + 7.45306e-05 diacylglyceryl-N,N,N-trimethylhomoserine (18:2(9Z,12Z)/18:1(9Z)) [cytosol] + 0.00040353 diacylglyceryl-N,N,N-trimethylhomoserine (18:2(9Z,12Z)/18:2(9Z,12Z)) [cytosol] + 0.00161842 diacylglyceryl-N,N,N-trimethylhomoserine (18:2(9Z,12Z)/18:3(5Z,9Z,12Z)) [cytosol] + 7.5126e-05 diacylglyceryl-N,N,N-trimethylhomoserine (18:2(9Z,12Z)/18:4(5Z,9Z,12Z,15Z)) [cytosol] + 0.000336279 diacylglyceryl-N,N,N-trimethylhomoserine (18:3(9Z,12Z,15Z)/18:1(11Z)) [cytosol] + 0.000336279 diacylglyceryl-N,N,N-trimethylhomoserine (18:3(9Z,12Z,15Z)/18:1(9Z)) [cytosol] + 0.00108183 diacylglyceryl-N,N,N-trimethylhomoserine (18:3(9Z,12Z,15Z)/18:3(5Z,9Z,12Z)) [cytosol] + 0.000406767 diacylglyceryl-N,N,N-trimethylhomoserine (18:3(9Z,12Z,15Z)/18:4(5Z,9Z,12Z,15Z)) [cytosol] + 0.00108985 dTTP [cytosol] + 0.000223 FAD [cytosol] + 0.696996 D-Galactose [cytosol] + 0.082534 L-Glutaminyl-tRNA(Gln) [cytosol] + 0.082534 L-Glutamyl-tRNA(Glu) [cytosol] + 0.0120835 Glycerol [cytosol] + 0.0997799 Glycyl-tRNA(Gly) [cytosol] + 5.9e-05 Reduced glutathione [cytosol] + 0.0521028 GTP [cytosol] + 29.89 H2O [cytosol] + 0.0105939 L-Histidyl-tRNA(His) [cytosol] + 0.03326 L-Isoleucyl-tRNA(Ile) [cytosol] + 0.0813021 L-Leucyl-tRNA(Leu) [cytosol] + 0.0197096 L-Lysine-tRNA (Lys) [cytosol] + 0.328363 D-Mannose [cytosol] + 0.0105939 L-Methionyl-tRNA (Met) [cytosol] + 0.000200493 Monogalactosyldiacylglycerol (1-(9Z,12Z)-octadecadienoyl,2-hexadecanoyl, 18:2(9Z,12Z)/16:0) [chloroplast] + 0.00020103 Monogalactosyldiacylglycerol (1-(9Z,12Z)-octadecadienoyl,2-(7Z)-hexadecenoyl, 18:2(9Z,12Z)/16:1(7Z)) [chloroplast] + 0.00020103 Monogalactosyldiacylglycerol (1-(9Z,12Z)-octadecadienoyl,2-(9Z)-hexadecenoyl, 18:2(9Z,12Z)/16:1(9Z)) [chloroplast] + 0.000403142 Monogalactosyldiacylglycerol (1-(9Z,12Z)-octadecadienoyl,2-(7Z,10Z)-hexadecadienoyl, 18:2(9Z,12Z)/16:2(7Z,10Z)) [chloroplast] + 0.000404224 Monogalactosyldiacylglycerol (1-(9Z,12Z)-octadecadienoyl,2-(4Z,7Z,10Z)-hexadecatrienoyl, 18:2(9Z,12Z)/16:3(4Z,7Z,10Z)) [chloroplast] + 0.000404224 Monogalactosyldiacylglycerol (1-(9Z,12Z)-octadecadienoyl,2-(7Z,10Z,13Z)-hexadecatrienoyl, 18:2(9Z,12Z)/16:3(7Z,10Z,13Z)) [chloroplast] + 0.00324254 Monogalactosyldiacylglycerol (1-(9Z,12Z)-octadecadienoyl,2-(4Z,7Z,10Z,13Z)-hexadecatetraenoyl, 18:2(9Z,12Z)/16:4(4Z,7Z,10Z,13Z)) [chloroplast] + 0.00020103 Monogalactosyldiacylglycerol (1-(9Z,12Z,15Z)-octadecatrienoyl,2-hexadecanoyl, 18:3(9Z,12Z,15Z)/16:0) [chloroplast] + 0.00040423 Monogalactosyldiacylglycerol (1-(9Z,12Z,15Z)-octadecatrienoyl,2-(7Z,10Z)-hexadecadienoyl, 18:3(9Z,12Z,15Z)/16:2(7Z,10Z)) [chloroplast] + 0.00324254 Monogalactosyldiacylglycerol (1-(9Z,12Z,15Z)-octadecatrienoyl,2-(4Z,7Z,10Z)-hexadecatrienoyl, 18:3(9Z,12Z,15Z)/16:3(4Z,7Z,10Z)) [chloroplast] + 0.00324254 Monogalactosyldiacylglycerol (1-(9Z,12Z,15Z)-octadecatrienoyl,2-(7Z,10Z,13Z)-hexadecatrienoyl, 18:3(9Z,12Z,15Z)/16:3(7Z,10Z,13Z)) [chloroplast] + 0.0284491 Monogalactosyldiacylglycerol (1-(9Z,12Z,15Z)-octadecatrienoyl,2-(4Z,7Z,10Z,13Z)-hexadecatetraenoyl, 18:3(9Z,12Z,15Z)/16:4(4Z,7Z,10Z,13Z)) [chloroplast] + 0.001787 NAD+ [cytosol] + 4.5e-05 NADH [cytosol] + 0.000112 NADP+ [cytosol] + 0.000335 NADPH [cytosol] + 0.00191944 1-Phosphatidyl-D-myo-inositol (1-(11Z)-octadecenoyl,2-hexadecanoyl, 18:1(11Z)/16:0) [cytosol] + 0.000258387 1-Phosphatidyl-D-myo-inositol (1-(9Z)-octadecenoyl,2-hexadecanoyl, 18:1(9Z)/16:0) [cytosol] + 0.00234571 phosphatidylethanolamine (18:0/18:3(5Z,9Z,12Z)) [cytosol] + 0.000653357 phosphatidylethanolamine (18:0/18:4(5Z,9Z,12Z,15Z)) [cytosol] + 0.00310733 phosphatidylethanolamine (18:1(11Z)/18:3(5Z,9Z,12Z)) [cytosol] + 0.000127175 phosphatidylethanolamine (18:1(11Z)/18:4(5Z,9Z,12Z,15Z)) [cytosol] + 9.41615e-05 phosphatidylethanolamine (18:1(9Z)/18:3(5Z,9Z,12Z)) [cytosol] + 3.85379e-06 phosphatidylethanolamine (18:1(9Z)/18:4(5Z,9Z,12Z,15Z)) [cytosol] + 0.000196544 phosphatidylethanolamine (18:2(9Z,12Z)/18:3(5Z,9Z,12Z)) [cytosol] + 0.000611114 Phosphatidylglycerol (1-(11Z)-octadecenoyl,2-hexadecanoyl, 18:1(11Z)/16:0) [chloroplast] + 0.000449362 Phosphatidylglycerol (1-(11Z)-octadecenoyl,2-(3E)-hexadecenoyl, 18:1(11Z)/16:1(3E)) [chloroplast] + 0.000611114 Phosphatidylglycerol (1-(9Z)-octadecenoyl,2-hexadecanoyl, 18:1(9Z)/16:0) [chloroplast] + 0.000449362 Phosphatidylglycerol (1-(9Z)-octadecenoyl,2-(3E)-hexadecenoyl, 18:1(9Z)/16:1(3E)) [chloroplast] + 0.00073531 Phosphatidylglycerol (1-(9Z,12Z)-octadecadienoyl,2-hexadecanoyl, 18:2(9Z,12Z)/16:0) [chloroplast] + 0.00335883 Phosphatidylglycerol (1-(9Z,12Z)-octadecadienoyl,2-(3E)-hexadecenoyl, 18:2(9Z,12Z)/16:1(3E)) [chloroplast] + 0.000737304 Phosphatidylglycerol (1-(9Z,12Z,15Z)-octadecatrienoyl,2-hexadecanoyl, 18:3(9Z,12Z,15Z)/16:0) [chloroplast] + 0.00123218 Phosphatidylglycerol (1-(9Z,12Z,15Z)-octadecatrienoyl,2-(3E)-hexadecenoyl, 18:3(9Z,12Z,15Z)/16:1(3E)) [chloroplast] + 0.0353541 L-Phenylalanyl-tRNA(Phe) [cytosol] + 0.030046 Propionate (n-C3:0) [cytosol] + 0.0469335 L-Prolyl-tRNA(Pro) [cytosol] + 0.0230356 L-Seryl-tRNA(Ser) [cytosol] + 0.00244536 Sulfoquinovosyldiacylglycerol (dihexadecanoyl, n-C16:0) [chloroplast] + 0.000483215 Sulfoquinovosyldiacylglycerol (1-(11Z)-octadecenoyl,2-hexadecanoyl, 18:1(11Z)/16:0) [chloroplast] + 0.000483215 Sulfoquinovosyldiacylglycerol (1-(9Z)-octadecenoyl,2-hexadecanoyl, 18:1(9Z)/16:0) [chloroplast] + 0.000726603 Sulfoquinovosyldiacylglycerol (1-(9Z,12Z)-octadecadienoyl,2-hexadecanoyl, 18:2(9Z,12Z)/16:0) [chloroplast] + 0.000776961 Sulfoquinovosyldiacylglycerol (1-(9Z,12Z,15Z)-octadecatrienoyl,2-hexadecanoyl, 18:3(9Z,12Z,15Z)/16:0) [chloroplast] + 0.00132863 Triacylglycerol (16:0/18:1(11Z)/16:0) [cytosol] + 0.00128536 Triacylglycerol (16:0/18:1(11Z)/18:0) [cytosol] + 0.00128838 Triacylglycerol (16:0/18:1(11Z)/18:1(11Z)) [cytosol] + 0.00128838 Triacylglycerol (16:0/18:1(11Z)/18:1(9Z)) [cytosol] + 0.00129445 Triacylglycerol (16:0/18:1(11Z)/18:3(5Z,9Z,12Z)) [cytosol] + 0.0012975 Triacylglycerol (16:0/18:1(11Z)/18:4(5Z,9Z,12Z,15Z)) [cytosol] + 0.00132863 Triacylglycerol (16:0/18:1(9Z)/16:0) [cytosol] + 0.00128536 Triacylglycerol (16:0/18:1(9Z)/18:0) [cytosol] + 0.00128838 Triacylglycerol (16:0/18:1(9Z)/18:1(11Z)) [cytosol] + 0.00128838 Triacylglycerol (16:0/18:1(9Z)/18:1(9Z)) [cytosol] + 0.00129445 Triacylglycerol (16:0/18:1(9Z)/18:3(5Z,9Z,12Z)) [cytosol] + 0.0012975 Triacylglycerol (16:0/18:1(9Z)/18:4(5Z,9Z,12Z,15Z)) [cytosol] + 0.00128536 Triacylglycerol (18:0/18:1(9Z)/16:0) [cytosol] + 0.00124483 Triacylglycerol (18:0/18:1(9Z)/18:0) [cytosol] + 0.00124766 Triacylglycerol (18:0/18:1(9Z)/18:1(11Z)) [cytosol] + 0.00124766 Triacylglycerol (18:0/18:1(9Z)/18:1(9Z)) [cytosol] + 0.00125335 Triacylglycerol (18:0/18:1(9Z)/18:3(5Z,9Z,12Z)) [cytosol] + 0.00125621 Triacylglycerol (18:0/18:1(9Z)/18:4(5Z,9Z,12Z,15Z)) [cytosol] + 0.00128838 Triacylglycerol (18:1(11Z)/18:1(11Z)/16:0) [cytosol] + 0.00124766 Triacylglycerol (18:1(11Z)/18:1(11Z)/18:0) [cytosol] + 0.00125051 Triacylglycerol (18:1(11Z)/18:1(11Z)/18:1(11Z)) [cytosol] + 0.00125051 Triacylglycerol (18:1(11Z)/18:1(11Z)/18:1(9Z)) [cytosol] + 0.00125622 Triacylglycerol (18:1(11Z)/18:1(11Z)/18:3(5Z,9Z,12Z)) [cytosol] + 0.0012591 Triacylglycerol (18:1(11Z)/18:1(11Z)/18:4(5Z,9Z,12Z,15Z)) [cytosol] + 0.00128838 Triacylglycerol (18:1(11Z)/18:1(9Z)/16:0) [cytosol] + 0.00124766 Triacylglycerol (18:1(11Z)/18:1(9Z)/18:0) [cytosol] + 0.00125051 Triacylglycerol (18:1(11Z)/18:1(9Z)/18:1(11Z)) [cytosol] + 0.00125051 Triacylglycerol (18:1(11Z)/18:1(9Z)/18:1(9Z)) [cytosol] + 0.00125622 Triacylglycerol (18:1(11Z)/18:1(9Z)/18:3(5Z,9Z,12Z)) [cytosol] + 0.0012591 Triacylglycerol (18:1(11Z)/18:1(9Z)/18:4(5Z,9Z,12Z,15Z)) [cytosol] + 0.00128838 Triacylglycerol (18:1(9Z)/18:1(11Z)/16:0) [cytosol] + 0.00124766 Triacylglycerol (18:1(9Z)/18:1(11Z)/18:0) [cytosol] + 0.00125051 Triacylglycerol (18:1(9Z)/18:1(11Z)/18:1(11Z)) [cytosol] + 0.00125051 Triacylglycerol (18:1(9Z)/18:1(11Z)/18:1(9Z)) [cytosol] + 0.00125622 Triacylglycerol (18:1(9Z)/18:1(11Z)/18:3(5Z,9Z,12Z)) [cytosol] + 0.0012591 Triacylglycerol (18:1(9Z)/18:1(11Z)/18:4(5Z,9Z,12Z,15Z)) [cytosol] + 0.00128838 Triacylglycerol (18:1(9Z)/18:1(9Z)/16:0) [cytosol] + 0.00124766 Triacylglycerol (18:1(9Z)/18:1(9Z)/18:0) [cytosol] + 0.00125051 Triacylglycerol (18:1(9Z)/18:1(9Z)/18:1(11Z)) [cytosol] + 0.00125051 Triacylglycerol (18:1(9Z)/18:1(9Z)/18:1(9Z)) [cytosol] + 0.00125622 Triacylglycerol (18:1(9Z)/18:1(9Z)/18:3(5Z,9Z,12Z)) [cytosol] + 0.0012591 Triacylglycerol (18:1(9Z)/18:1(9Z)/18:4(5Z,9Z,12Z,15Z)) [cytosol] + 0.000223 Thiamine monophosphate [cytosol] + 0.0928815 L-Threonyl-tRNA(Thr) [cytosol] + 0.00603607 L-Tryptophanyl-tRNA(Trp) [cytosol] + 0.00603607 L-Tyrosyl-tRNA(Tyr) [cytosol] + 0.0293078 UTP [cytosol] + 0.0560492 L-Valyl-tRNA(Val) [cytosol] => 29.89 ADP [cytosol] + 29.89 H+ [cytosol] + 29.89 Phosphate [cytosol] + 0.309071 tRNA(Ala) [cytosol] + 0.0949756 tRNA(Arg) [cytosol] + 0.0651649 tRNA(Asn) [cytosol] + 0.0651649 tRNA(Asp) [cytosol] + 0.0110867 tRNA(Cys) [cytosol] + 0.082534 tRNA(Gln) [cytosol] + 0.082534 tRNA(Glu) [cytosol] + 0.0997799 tRNA(Gly) [cytosol] + 0.0105939 tRNA(His) [cytosol] + 0.03326 tRNA(Ile) [cytosol] + 0.0813021 tRNA(Leu) [cytosol] + 0.0197096 tRNA(Lys) [cytosol] + 0.0105939 tRNA(Met) [cytosol] + 0.0353541 tRNA(Phe) [cytosol] + 0.0469335 tRNA(Pro) [cytosol] + 0.0230356 tRNA(Ser) [cytosol] + 0.0928815 tRNA(Thr) [cytosol] + 0.00603607 tRNA(Trp) [cytosol] + 0.00603607 tRNA(Tyr) [cytosol] + 0.0560492 tRNA(Val) [cytosol]. Biomass (heterotrophic) updated, no gene assigned. Closed in the default model.

Subsystem: Biomass